Organism: Saccharomyces cerevisiae
Category: Metabolic

Summary:
The biosynthesis of cardiolipin (CL) begins in the endoplasmic reticulum. Glycerone phosphate interacts with an NADPH resulting in the release of NADP and glycerol 3-phosphate. Glycerol 3-phosphate reacts with glycerol-3-phosphate O-acyltransferase resulting in the release of 1-acyl-sn-glycerol 3-phosphate (lysophosphatidic acid or LysoPA). The resulting compound reacts with an acyl-CoA via lysophosphatidate acyltransferase, resulting in the release of a phosphatidic acid (PA or 1,2-diacyl-sn-glycerol 3-phosphate). Phosphatidic acid is transported to the mitochondrial outer membrane. Once in, it gets transported into the mitochondrial inner membrane. The phosphatidic acid reacts with cytidine triphosphate through a phosphatidate cytidyltransferase resulting in the release of a CDP-diacylglycerol (CDP-DG). The resulting compound reacts with a glycerol 3-phosphate through a CDP-diacylglycerol-glycerol-3-phosphate 3-phosphatidyltransferase resulting in the release of cytidine monophosphate and phosphatidylglycerophosphate (PGP). PGP reacts with phosphatidylglycerophosphatase GEP4 resulting in the release of phosphatidylglycerol (PG). PG reacts with a CDP-DG through a cardiolipin synthase resulting in the release of CL and cytidine monophosphate. Cardiolipin remodelling begins with the removal of an acyl chain to form 1-monolysocardiolipin (1-MLCL) via the lipase Cld1p. This is followed by the enzyme Taz1p transferring an acyl chain from a phospholipid (e.g. phosphatidylcholine) to reform cardiolipin.

Reactions:
1. Hydrogen Ion + Glycerone phosphate + NADPH => NADP + Glycerol 3-phosphate
2. (2E)-Hexadecenoyl-CoA + Glycerol 3-phosphate => Coenzyme A + 1-palmitoylglycerol 3-phosphate; catalysed by Glycerol-3-phosphate O-acyltransferase (GPT2, SCT1)
3. Palmityl-CoA + 1-palmitoylglycerol 3-phosphate => Coenzyme A + PA(15:1(11Z)/16:0); catalysed by oleoyl-CoA: lysophosphatidate acyltransferase (LOA1, ALE1, TGL4, SLC1, TGL5)
4. Transport: PA(15:1(11Z)/16:0) [Mitochondrial Outer Membrane] => PA(15:1(11Z)/16:0) [Inner Membrane]; transporter: Ups1/Mdm35p heterodimer (UPS1, MDM35)
5. Transport: PA(15:1(11Z)/16:0) [Endoplasmic Reticulum] => PA(15:1(11Z)/16:0) [Mitochondrial Outer Membrane]; transporter: ERMES COMPLEX (MMM1, MDM12, MDM10, MDM34)
6. PA(15:1(11Z)/16:0) + Cytidine triphosphate + Hydrogen Ion => CDP-DG(15:1(11Z)/16:0) + Pyrophosphate; catalysed by Phosphatidate cytidylyltransferase (CDS1, TAM41); EC 2.7.7.41
7. CDP-DG(15:1(11Z)/16:0) + Glycerol 3-phosphate => Cytidine monophosphate + Hydrogen Ion + PGP(15:1(11Z)/16:0); catalysed by CDP-diacylglycerol--glycerol-3-phosphate 3-phosphatidyltransferase (PGS1); EC 2.7.8.5
8. Water + PGP(15:1(11Z)/16:0) => PG(15:1(11Z)/16:0) + Phosphate; catalysed by Phosphatidylglycerophosphatase GEP4, mitochondrial (GEP4); EC 3.1.3.27
9. PG(15:1(11Z)/16:0) + CDP-DG(16:1(9Z)/25:1(9Z)) => Cytidine monophosphate + CL(15:1(11Z)/16:0/16:1(9Z)/25:1(9Z)) + Hydrogen Ion; catalysed by Cardiolipin synthase (CMP-forming) (CRD1); EC 2.7.8.41
10. CL(15:1(11Z)/16:0/16:1(9Z)/25:1(9Z)) => CL(15:1(11Z)/16:0/16:1(9Z)/25:1(9Z)) (the change is not specified)
11. CL(15:1(11Z)/16:0/16:1(9Z)/25:1(9Z)) => 1-MLCL(0:0/16:0/16:0/16:0); catalysed by lipase Cldp1 (CENPK1137D_3078)
12. 1-MLCL(0:0/16:0/16:0/16:0) => 2-MLCL(16:0/16:0/16:0/0:0)
13. 2-MLCL(16:0/16:0/16:0/0:0) => 2-MLCL(16:0/16:0/16:0/0:0) (the change is not specified)
14. 2-MLCL(16:0/16:0/16:0/0:0) => CL(15:1(11Z)/16:0/16:1(9Z)/25:1(9Z)); catalysed by transacylase Taz1p (CENPK1137D_1833)

Proteins:
Glycerol-3-phosphate O-acyltransferase 2 (GPT2, P36148); Glycerol-3-phosphate O-acyltransferase 1 (SCT1, P32784); acyl-CoA:lyso-phospholipid acyltransferase (ALE1, Q08548); Probable 1-acyl-sn-glycerol-3-phosphate acyltransferase (SLC1, P33333); Lipase 4 (TGL4, P36165); Lysophosphatidic acid:oleoyl-CoA acyltransferase 1 (LOA1, Q06508); Lipase 5 (TGL5, Q12043); CDP-diacylglycerol--glycerol-3-phosphate 3-phosphatidyltransferase (PGS1, P25578); Phosphatidate cytidylyltransferase, mitochondrial (TAM41, P53230); Phosphatidylglycerophosphatase GEP4, mitochondrial (GEP4, P38812); Protein UPS1, mitochondrial (UPS1, Q05776); Mitochondrial distribution and morphology protein 34 (MDM34, P53083); Phosphatidate cytidylyltransferase (CDS1, P38221); Mitochondrial distribution and morphology protein 35 (MDM35, O60200); Maintenance of mitochondrial morphology protein 1 (MMM1, P41800); Mitochondrial distribution and morphology protein 10 (MDM10, P18409); Mitochondrial distribution and morphology protein 12 (MDM12, Q92328); Cardiolipin synthase (CMP-forming) (CRD1, Q07560); lipase Cldp1 (CENPK1137D_3078, N1P9W4); transacylase Taz1p (CENPK1137D_1833, N1NWI7)

Metabolites:
(2E)-Hexadecenoyl-CoA; 1-MLCL(0:0/16:0/16:0/16:0); 1-palmitoylglycerol 3-phosphate; 2-MLCL(16:0/16:0/16:0/0:0); CDP-DG(15:1(11Z)/16:0); CDP-DG(16:1(9Z)/25:1(9Z)); CL(15:1(11Z)/16:0/16:1(9Z)/25:1(9Z)); Coenzyme A; Cytidine monophosphate; Cytidine triphosphate; Glycerol 3-phosphate; Glycerone phosphate; Hydrogen Ion; NADP; NADPH; PA(15:1(11Z)/16:0); PG(15:1(11Z)/16:0); PGP(15:1(11Z)/16:0); Palmityl-CoA; Phosphate; Pyrophosphate; Water

Pathway: Cardiolipin Biosynthesis CL(15:1(11Z)/16:0/16:1(9Z)/25:1(9Z)) (SMP0011177, PW012035)